One subsystem of Path2Models BMID000000142319, a genome-scale metabolic model of alpha proteobacterium HIMB59: 14 reactions and 17 genes.
The model assigns no subsystems; reactions are grouped by the KEGG pathway of their KEGG reaction, so a group may be only a fragment of its pathway. Arrows are two-way because the pipeline did not curate directions.

1. (S)-3-Hydroxybutanoyl-CoA:NAD+ oxidoreductase, EC 1.1.1.157, 1.1.1.211, 1.1.1.35
   H(+) + NADH(2-) + acetoacetyl-CoA(4-) <=> (S)-3-hydroxybutanoyl-CoA(4-) + NAD(+)  (intracellular)
   Genes: HIMB59_00005790

2. (S)-3-Hydroxybutanoyl-CoA:NADP+ oxidoreductase, EC 1.1.1.157, 1.1.1.35
   H(+) + acetoacetyl-CoA(4-) + NADPH <=> (S)-3-hydroxybutanoyl-CoA(4-) + NADP(+)  (intracellular)
   Genes: HIMB59_00005790

3. Succinate-semialdehyde:NADP+ oxidoreductase, EC 1.2.1.16, 1.2.1.79
   2 H(+) + succinate(2-) + NADPH <=> 4-oxobutanoate + H2O + NADP(+)  (intracellular)
   Genes: HIMB59_00006760

4. Succinate-semialdehyde:NAD+ oxidoreductase, EC 1.2.1.16, 1.2.1.24
   2 H(+) + NADH(2-) + succinate(2-) <=> 4-oxobutanoate + H2O + NAD(+)  (intracellular)
   Genes: HIMB59_00006760

5. (R,R)-Butane-2,3-diol:NAD+ oxidoreductase, EC 1.1.1.4
   H(+) + NADH(2-) + (R)-acetoin <=> (R,R)-butane-2,3-diol + NAD(+)  (intracellular)
   Genes: HIMB59_00006710

6. (R)-Acetoin:NAD+ oxidoreductase, EC 1.1.1.303, 1.1.1.4, 1.1.1.5
   H(+) + NADH(2-) + butane-2,3-dione <=> (R)-acetoin + NAD(+)  (intracellular)
   Genes: HIMB59_00006710

7. 4-aminobutanoate:2-oxoglutarate aminotransferase, EC 2.6.1.19
   4-oxobutanoate + L-glutamate <=> 4-aminobutanoate + 2-oxoglutarate  (intracellular)
   Genes: HIMB59_00008300

8. 4-aminobutyrate transaminase (pyruvate dependent), EC 2.6.1.-, 2.6.1.96
   4-oxobutanoate + L-alanine zwitterion <=> 4-aminobutanoate + pyruvate  (intracellular)
   Genes: HIMB59_00008300

9. pyruvate:pyruvate acetaldehydetransferase (decarboxylating), EC 2.2.1.6, 4.1.3.18
   H(+) + 2 pyruvate <=> CO(2) + 2-acetyllactate  (intracellular)
   Genes: HIMB59_00008670 or HIMB59_00008680 or HIMB59_00013820

10. pyruvate:ferredoxin 2-oxidoreductase (CoA-acetylating), EC 1.2.7.-, 1.2.7.1
   H(+) + CO(2) + reduced ferredoxin + acetyl-CoA(4-) <=> CoA + oxidized ferredoxin + pyruvate  (intracellular)
   Genes: HIMB59_00006730 or HIMB59_00006740 or HIMB59_00012260 or HIMB59_00012270 or HIMB59_00012280

11. Acetyl-CoA:formate C-acetyltransferase, EC 1.97.1.4, 2.3.1.54
   CoA + pyruvate <=> acetyl-CoA(4-) + formate  (intracellular)
   Genes: HIMB59_00006730 or HIMB59_00006740 or HIMB59_00012260 or HIMB59_00012270 or HIMB59_00012280

12. Acetyl-CoA:acetyl-CoA C-acetyltransferase, EC 2.3.1.16, 2.3.1.9
   CoA + acetoacetyl-CoA(4-) <=> 2 acetyl-CoA(4-)  (intracellular)
   Genes: HIMB59_00002740

13. Acetoacetate:CoA ligase (AMP-forming), EC 6.2.1.16
   diphosphate(3-) + acetoacetyl-CoA(4-) + AMP <=> CoA + acetoacetate + ATP  (intracellular)
   Genes: HIMB59_00002750

14. Succinate:ubiquinone oxidoreductase, EC 1.3.5.1
   succinate(2-) + Ubiquinone <=> Ubiquinol + fumarate(2-)  (intracellular)
   Genes: HIMB59_00002660 or HIMB59_00002670 or HIMB59_00002680

Subsystem: Butanoate metabolism